One subsystem of AGORA2 Sarcina nov ERR171264, a genome-scale metabolic model of Sarcina nov ERR171264, version 2.01: 22 reactions and 16 genes.

reaction | equation | compartment | EC | gene rule | PMID
4-amino-4-deoxychorismate synthase | chorismate + L-glutamine → 4-amino-4-deoxychorismate + L-glutamate | cytosol | 2.6.1.85 | ERR171264.contigs.RAST.CDS.3631 or ERR171264.contigs.RAST.CDS.1467 or ERR171264.contigs.RAST.CDS.3632 | -
4-aminobenzoate synthase | 4-amino-4-deoxychorismate → 4-Aminobenzoate + proton + Pyruvate | cytosol | 4.1.3.38 | ERR171264.contigs.RAST.CDS.3633 | -
dihydropteroate synthase | 2-Amino-4-hydroxy-6-hydroxymethyl-7,8-dihydropteridine + 4-Aminobenzoate → Dihydropteroate + Water | cytosol | 2.5.1.15 | ERR171264.contigs.RAST.CDS.1723 | -
dihydrofolate synthase | ATP + Dihydropteroate + L-glutamate → ADP + 7,8-Dihydrofolate + proton + hydrogenphosphate | cytosol | 6.3.2.12 | ERR171264.contigs.RAST.CDS.2539 and ERR171264.contigs.RAST.CDS.2539 | -
dihydrofolate reductase | 7,8-Dihydrofolate + Nicotinamide adenine dinucleotide phosphate ⇌ Folate + Nicotinamide adenine dinucleotide phosphate - reduced | cytosol | 1.5.1.3 | ERR171264.contigs.RAST.CDS.2467 | -
Dihydrofolate Reductase | 7,8-Dihydrofolate + proton + Nicotinamide adenine dinucleotide phosphate - reduced ⇌ Nicotinamide adenine dinucleotide phosphate + 5,6,7,8-Tetrahydrofolate | cytosol | 1.5.1.3 | ERR171264.contigs.RAST.CDS.2467 | -
TetrahydrofolateL-glutamate gamma-ligase (ADP-forming) | ATP + L-glutamate + 5,6,7,8-Tetrahydrofolate → ADP + proton + hydrogenphosphate + Tetrahydrofolyl-[Glu](2) | cytosol | 6.3.2.17 | ERR171264.contigs.RAST.CDS.2539 and ERR171264.contigs.RAST.CDS.2539 | -
Formate-Tetrahydrofolate Ligase | ATP + Formate + 5,6,7,8-Tetrahydrofolate → 10-Formyltetrahydrofolate + ADP + hydrogenphosphate | cytosol | 6.3.2.17 | ERR171264.contigs.RAST.CDS.137 | -
Folylpolyglutamate Synthetase (10Fthf) | 10-Formyltetrahydrofolate + ATP + 4 L-glutamate → 10-formyltetrahydrofolate-[Glu](5) + ADP + 3 Water + proton + hydrogenphosphate | cytosol | 6.3.2.17 | ERR171264.contigs.RAST.CDS.2539 and ERR171264.contigs.RAST.CDS.2539 | -
Methenyltetrahydrofolate Cyclohydrolase | Water + 5,10-Methenyltetrahydrofolate ⇌ 10-Formyltetrahydrofolate + proton | cytosol | 3.5.4.9 | ERR171264.contigs.RAST.CDS.137 or (ERR171264.contigs.RAST.CDS.3181 and ERR171264.contigs.RAST.CDS.3181) | -
dihydropteroate synthase | 2-Amino-4-hydroxy-6-hydroxymethyl-7,8-dihydropteridine diphosphate + 4-Aminobenzoate → Dihydropteroate + Diphosphate | cytosol | 2.5.1.15 | ERR171264.contigs.RAST.CDS.1723 | -
alkaline phosphatase (Dihydroneopterin) | 7,8-dihydroneopterin 3-triphosphate(4-) + 3 Water → Dihydroneopterin + 2 proton + 3 hydrogenphosphate | cytosol | 3.1.3.1 | ERR171264.contigs.RAST.CDS.756 or ERR171264.contigs.RAST.CDS.1724 | -
dihydroneopterin aldolase | Dihydroneopterin → 2-Amino-4-hydroxy-6-hydroxymethyl-7,8-dihydropteridine + glycolaldehyde | cytosol | 4.1.2.25 | ERR171264.contigs.RAST.CDS.1722 | -
2-amino-4-hydroxy-6-hydroxymethyldihydropteridine diphosphokinase | 2-Amino-4-hydroxy-6-hydroxymethyl-7,8-dihydropteridine + ATP → 2-Amino-4-hydroxy-6-hydroxymethyl-7,8-dihydropteridine diphosphate + AMP + proton | cytosol | 2.7.6.3 | ERR171264.contigs.RAST.CDS.1722 | -
Formiminotetrahydrofolate Cyclodeaminase (Ec 4.3.1.4) | 5-Formiminotetrahydrofolate + 2 proton ⇌ 5,10-Methenyltetrahydrofolate + Ammonium | cytosol | 3.2.1.18 | ERR171264.contigs.RAST.CDS.3669 | -
Methylenetetrahydrofolate Dehydrogenase (NADP) | 5,10-Methylenetetrahydrofolate + Nicotinamide adenine dinucleotide phosphate ⇌ 5,10-Methenyltetrahydrofolate + Nicotinamide adenine dinucleotide phosphate - reduced | cytosol | 1.5.1.5 | ERR171264.contigs.RAST.CDS.3181 and ERR171264.contigs.RAST.CDS.3181 | -
5-Formethyltetrahydrofolate Cyclo-Ligase | 5-formyltetrahydrofolate(2-) + ATP → ADP + 5,10-Methenyltetrahydrofolate + hydrogenphosphate | cytosol | 6.3.3.2 | ERR171264.contigs.RAST.CDS.3435 | -
methylenetetrahydrofolate reductase NADPH2 | 5-Methyltetrahydrofolate + Nicotinamide adenine dinucleotide phosphate ⇌ 2 proton + 5,10-Methylenetetrahydrofolate + Nicotinamide adenine dinucleotide phosphate - reduced | cytosol | 1.5.1.20 | ERR171264.contigs.RAST.CDS.419 | -
GTP 7, 8-8, 9-Dihydrolase | GTP + Water → Formamidopyrimidine nucleoside triphosphate | cytosol | 3.5.4.16 | ERR171264.contigs.RAST.CDS.2625 | -
Formamidopyrimidine Nucleoside Triphosphate 7, 8-8, 9-Dihydrolase | Formamidopyrimidine nucleoside triphosphate + Water → 2,5-Diaminopyrimidine nucleoside triphosphate + Formate + proton | cytosol | 3.5.4.16 | ERR171264.contigs.RAST.CDS.2625 | -
GTP 7, 8-8, 9-Dihydrolase | 2,5-Diaminopyrimidine nucleoside triphosphate → 2,5-Diamino-6-(5-triphosphoryl-3,4-trihydroxy-2-oxopentyl)- amino-4-oxopyrimidine | cytosol | 3.5.4.16 | ERR171264.contigs.RAST.CDS.2625 | -
2-Amino-4-Hydroxy-6- (Erythro-1, 2, 3-Trihydroxypropyl) Dihydropteridine Triphosphate 7, 8-8, 9-Dihydrolase | 7,8-dihydroneopterin 3-triphosphate(4-) + Water → 2,5-Diamino-6-(5-triphosphoryl-3,4-trihydroxy-2-oxopentyl)- amino-4-oxopyrimidine | cytosol | 3.5.4.16 | ERR171264.contigs.RAST.CDS.2625 | -

Subsystem: Folate metabolism